GCF_902166105.1 (pascalaldo/bigg_models_data): Pentose phosphate pathway
Organism: an organism or community that the file does not name
14 reactions and 37 genes.
The model file names no subsystems; reactions are grouped by the subsystem or pathway that their identifiers have in BiGG, VMH, KEGG or MetaCyc, so a group may be only a fragment of its pathway.

- D-Glucose 6-phosphate + NADP+ <=> 6-phospho-D-glucono-1,5-lactone + H+ + NADPH in the cytosol. Glucose 6-phosphate dehydrogenase (EC 1.1.1.363, 1.1.1.49), encoded by CLOINNGCF_902166105_16070. Rhea 15841, 15842; KEGG R00835; MetaNetX MNXR99907.
- 6-phospho-D-glucono-1,5-lactone + H2O => 6-Phospho-D-gluconate + H+ in the cytosol. 6-phosphogluconolactonase (EC 3.1.1.31), encoded by CLOINNGCF_902166105_09020 or CLOINNGCF_902166105_16080. Rhea 12556, 12557; KEGG R02035; MetaNetX MNXR102539.
- 6-Phospho-D-gluconate => 2-Dehydro-3-deoxy-D-gluconate 6-phosphate + H2O in the cytosol. 6-phosphogluconate dehydratase (EC 4.2.1.12), encoded by CLOINNGCF_902166105_17560. Rhea 17277, 17278; KEGG R02036; MetaNetX MNXR97898.
- 2-Dehydro-3-deoxy-D-gluconate 6-phosphate => Glyceraldehyde 3-phosphate + Pyruvate in the cytosol. 2-dehydro-3-deoxy-phosphogluconate aldolase (EC 4.1.2.14, 4.1.2.55), encoded by CLOINNGCF_902166105_05160 or CLOINNGCF_902166105_09555 or CLOINNGCF_902166105_13870 or CLOINNGCF_902166105_13965 or CLOINNGCF_902166105_22010. Rhea 17089, 17090; KEGG R05605; MetaNetX MNXR97897.
- Glyceraldehyde 3-phosphate + Sedoheptulose 7-phosphate <=> D-Erythrose 4-phosphate + D-Fructose 6-phosphate in the cytosol. Transaldolase (EC 2.2.1.2), encoded by CLOINNGCF_902166105_10455 or CLOINNGCF_902166105_11555 or CLOINNGCF_902166105_21115. Rhea 17053, 17054; KEGG R01827; MetaNetX MNXR104715.
- Sedoheptulose 1,7-bisphosphate <=> Dihydroxyacetone phosphate + D-Erythrose 4-phosphate in the cytosol. Sedoheptulose 1,7-bisphosphate D-glyceraldehyde-3-phosphate-lyase (EC 4.1.2.13), encoded by CLOINNGCF_902166105_03535 or CLOINNGCF_902166105_12645 or CLOINNGCF_902166105_13930 or CLOINNGCF_902166105_14270 or CLOINNGCF_902166105_14330. Rhea 30167, 30168; KEGG R01829; MetaNetX MNXR99461.
- D-Erythrose 4-phosphate + D-Xylulose 5-phosphate <=> D-Fructose 6-phosphate + Glyceraldehyde 3-phosphate in the cytosol. Transketolase (EC 2.2.1.1), encoded by CLOINNGCF_902166105_09125 or CLOINNGCF_902166105_09130 or CLOINNGCF_902166105_10165 or CLOINNGCF_902166105_10170 or (CLOINNGCF_902166105_09125 and CLOINNGCF_902166105_09130). Rhea 27626, 27627; KEGG R01830; MetaNetX MNXR104869.
- Alpha-D-Ribose 5-phosphate + D-Xylulose 5-phosphate <=> Glyceraldehyde 3-phosphate + Sedoheptulose 7-phosphate in the cytosol. Transketolase (EC 2.2.1.1), encoded by CLOINNGCF_902166105_09125 or CLOINNGCF_902166105_09130 or CLOINNGCF_902166105_10165 or CLOINNGCF_902166105_10170 or (CLOINNGCF_902166105_09125 and CLOINNGCF_902166105_09130). MetaNetX MNXR104868.
- ATP + Sedoheptulose 7-phosphate => ADP + H+ + Sedoheptulose 1,7-bisphosphate in the cytosol. Phosphofructokinase (s7p) (EC 2.7.1.11), encoded by CLOINNGCF_902166105_12230 or CLOINNGCF_902166105_17030. Rhea 31443, 31444; KEGG R01843; MetaNetX MNXR102510.
- 6-Phospho-D-gluconate + NADP+ => CO2 + NADPH + D-Ribulose 5-phosphate in the cytosol. Phosphogluconate dehydrogenase (EC 1.1.1.351, 1.1.1.44), encoded by CLOINNGCF_902166105_04120 or CLOINNGCF_902166105_05130 or CLOINNGCF_902166105_16075. Rhea 10116, 10117; KEGG R01528; MetaNetX MNXR100389.
- D-Ribulose 5-phosphate <=> D-Xylulose 5-phosphate in the cytosol. Ribulose 5-phosphate 3-epimerase (EC 5.1.3.1), encoded by CLOINNGCF_902166105_02880 or CLOINNGCF_902166105_03165 or CLOINNGCF_902166105_05045 or CLOINNGCF_902166105_07955 or CLOINNGCF_902166105_14020. Rhea 13677, 13678; KEGG R01529; MetaNetX MNXR104083.
- Alpha-D-Ribose 5-phosphate <=> D-Ribulose 5-phosphate in the cytosol. Ribose-5-phosphate isomerase (EC 5.3.1.6), encoded by CLOINNGCF_902166105_09800 or CLOINNGCF_902166105_16065 or CLOINNGCF_902166105_19615 or CLOINNGCF_902166105_21740 or CLOINNGCF_902166105_22860. MetaNetX MNXR104084.
- D-Glucose 6-phosphate <=> Beta D glucose 6 phosphate in the cytosol. Glucose 6 phosphate isomerase (EC 5.1.3.15, 5.3.1.9), encoded by CLOINNGCF_902166105_07760. MetaNetX MNXR99909.
- Beta D glucose 6 phosphate + NADP+ => 6-phospho-D-glucono-1,5-lactone + H+ + NADPH in the cytosol. Beta-D-Glucose-6-phosphate NADP+ 1-oxoreductase (EC 1.1.1.363, 1.1.1.49), encoded by CLOINNGCF_902166105_16070. KEGG R02736; MetaNetX MNXR99903.

Genes: CLOINNGCF_902166105_05160, CLOINNGCF_902166105_09555, CLOINNGCF_902166105_13870, CLOINNGCF_902166105_13965, CLOINNGCF_902166105_22010, CLOINNGCF_902166105_17560, CLOINNGCF_902166105_03535, CLOINNGCF_902166105_12645, CLOINNGCF_902166105_13930, CLOINNGCF_902166105_14270, CLOINNGCF_902166105_14330, CLOINNGCF_902166105_16070, CLOINNGCF_902166105_07760, CLOINNGCF_902166105_04120, CLOINNGCF_902166105_05130, CLOINNGCF_902166105_16075, CLOINNGCF_902166105_12230, CLOINNGCF_902166105_17030, CLOINNGCF_902166105_09020, CLOINNGCF_902166105_16080, CLOINNGCF_902166105_02880, CLOINNGCF_902166105_03165, CLOINNGCF_902166105_05045, CLOINNGCF_902166105_07955, CLOINNGCF_902166105_14020, CLOINNGCF_902166105_09800, CLOINNGCF_902166105_16065, CLOINNGCF_902166105_19615, CLOINNGCF_902166105_21740, CLOINNGCF_902166105_22860, CLOINNGCF_902166105_10455, CLOINNGCF_902166105_11555, CLOINNGCF_902166105_21115, CLOINNGCF_902166105_09125, CLOINNGCF_902166105_09130, CLOINNGCF_902166105_10165, CLOINNGCF_902166105_10170